Lipopolysaccharide biosynthesis in Candidatus Koribacter versatilis Ellin345
Subsystem of No description (dengxiao01/model_contorl), a genome-scale metabolic model of Candidatus Koribacter versatilis Ellin345. It holds 3 reactions and 2 genes.
The model file names no subsystems; reactions are grouped by the subsystem or pathway that their identifiers have in BiGG, VMH, KEGG or MetaCyc, so a group may be only a fragment of its pathway.

1. mnxr145456, EC 2.4.1.182
   UDP + H(+) + lipid A disaccharide (E. coli) ⇌ UDP-2-N,3-O-bis[(3R)-3-hydroxytetradecanoyl]-alpha-D-glucosamine + 2-N,3-O-bis[(3R)-3-hydroxytetradecanoyl]-alpha-D-glucosaminyl 1-phosphate  (generic compartment 1)
   Genes: lpxB;Acid345_2535
   Rhea 22668, 22669; KEGG R04606; MetaNetX MNXR145456

2. mnxr151869, EC 2.7.1.167
   H(+) + ADP + D-glycero-beta-D-manno-heptose 1,7-bisphosphate ⇌ ATP + D-glycero-beta-D-manno-heptose 7-phosphate  (generic compartment 1)
   Genes: hldE;Acid345_3810
   Rhea 27473, 27474; KEGG R05646; MetaNetX MNXR151869

3. mnxr191957, EC 2.7.7.70
   ADP-D-glycero-beta-D-manno-heptose + diphosphate ⇌ D-glycero-beta-D-manno-heptose 1-phosphate + H(+) + ATP  (generic compartment 1)
   Genes: hldE;Acid345_3810
   Rhea 27465, 27466; KEGG R05644; MetaNetX MNXR191957

Genes: lpxB;Acid345_2535, hldE;Acid345_3810